Pyruvate metabolism in an organism or community that the file does not name
Subsystem of NA (lgerlin/xfas-metabolic-model), a genome-scale metabolic model of an organism or community that the file does not name. It holds 3 reactions and 3 genes.
The model file names no subsystems; reactions are grouped by the subsystem or pathway that their identifiers have in BiGG, VMH, KEGG or MetaCyc, so a group may be only a fragment of its pathway.

1. Sodium transport out via ABC system (NAabcO), EC 3.6.3.15, 3.6.3.7
   ATP [cytosol] + H2O [cytosol] + Sodium [cytosol] -> proton H [cytosol] + ADP [cytosol] + Sodium [periplasm] + Phosphate [cytosol]
   Genes: XFCFBP8418_021120

2. Oxaloacetate decarboxylase (OAADC), EC 1.1.1.38, 1.1.1.40, 4.1.1.3
   proton H + Oxaloacetate -> Pyruvate + CO2  (cytosol)
   Genes: XFCFBP8418_024720

3. Acetyl-CoA synthetase (ACS), EC 6.2.1.1
   Acetate + Coenzyme_A + ATP -> Diphosphate + Acetyl_CoA + AMP  (cytosol)
   Genes: XFCFBP8418_020630

Genes: XFCFBP8418_021120, XFCFBP8418_024720, XFCFBP8418_020630